Metabolic pathways - Lactococcus garvieae ATCC 49156 (part 1 of 4)
KEGG pathway lgr01100
Organism: Lactococcus garvieae ATCC 49156 (Prokaryotes > Bacteria > Bacilli > Lactococcus)
Projected from a reference pathway through KEGG orthologs, so not all of it need apply to this organism.
Class: Pathway map

## Fatty acid biosynthesis, elongation (module M00083, complete in this genome)
1. Acetyl-[acyl-carrier protein] + Malonyl-[acyl-carrier protein] <=> Acetoacetyl-[acp]. Acetyl-[acyl-carrier protein] + Malonyl-[acyl-carrier protein] <=> Acetoacetyl-[acp] + CO2 + Acyl-carrier protein (R04355, EC 2.3.1.179). Catalysed by 3-oxoacyl-[acyl-carrier-protein] synthase II: LCGT_0517.
2. Acetoacetyl-[acp] <=> (3R)-3-Hydroxybutanoyl-[acyl-carrier protein]. (3R)-3-Hydroxybutanoyl-[acyl-carrier protein] + NADP+ <=> Acetoacetyl-[acp] + NADPH + H+ (R04533, EC 1.1.1.100). Catalysed by 3-oxoacyl-[acyl-carrier protein] reductase: LCGT_0516, LCGT_0530, LCGT_1223.
3. (3R)-3-Hydroxybutanoyl-[acyl-carrier protein] <=> But-2-enoyl-[acyl-carrier protein]. (3R)-3-Hydroxybutanoyl-[acyl-carrier protein] <=> But-2-enoyl-[acyl-carrier protein] + H2O (R04428, EC 4.2.1.59). Catalysed by 3-hydroxyacyl-[acyl-carrier-protein] dehydratase: LCGT_0519, LCGT_1581.
4. But-2-enoyl-[acyl-carrier protein] <=> Butyryl-[acp]. Butyryl-[acp] + NAD+ <=> But-2-enoyl-[acyl-carrier protein] + NADH + H+ (R04429, EC 1.3.1.9). Catalysed by enoyl-[acyl-carrier protein] reductase I: LCGT_1579. Alternatively: Butyryl-[acp] + NADP+ <=> But-2-enoyl-[acyl-carrier protein] + NADPH + H+ (R04430, EC 1.3.1.10). Catalysed by enoyl-[acyl-carrier protein] reductase I: LCGT_1579.
5. Butyryl-[acp] + Malonyl-[acyl-carrier protein] <=> 3-Oxohexanoyl-[acp]. Butyryl-[acp] + Malonyl-[acyl-carrier protein] <=> 3-Oxohexanoyl-[acp] + CO2 + Acyl-carrier protein (R04952, EC 2.3.1.179). Catalysed by 3-oxoacyl-[acyl-carrier-protein] synthase II: LCGT_0517.
6. 3-Oxohexanoyl-[acp] <=> (3R)-3-Hydroxyhexanoyl-[acyl-carrier protein]. (3R)-3-Hydroxyhexanoyl-[acyl-carrier protein] + NADP+ <=> 3-Oxohexanoyl-[acp] + NADPH + H+ (R04953, EC 1.1.1.100). Catalysed by 3-oxoacyl-[acyl-carrier protein] reductase: LCGT_0516, LCGT_0530, LCGT_1223.
7. (3R)-3-Hydroxyhexanoyl-[acyl-carrier protein] <=> trans-Hex-2-enoyl-[acp]. (3R)-3-Hydroxyhexanoyl-[acyl-carrier protein] <=> trans-Hex-2-enoyl-[acp] + H2O (R04954, EC 4.2.1.59). Catalysed by 3-hydroxyacyl-[acyl-carrier-protein] dehydratase: LCGT_0519, LCGT_1581.
8. trans-Hex-2-enoyl-[acp] <=> Hexanoyl-[acp]. Hexanoyl-[acp] + NAD+ <=> trans-Hex-2-enoyl-[acp] + NADH + H+ (R04955, EC 1.3.1.9). Catalysed by enoyl-[acyl-carrier protein] reductase I: LCGT_1579. Alternatively: Hexanoyl-[acp] + NADP+ <=> trans-Hex-2-enoyl-[acp] + NADPH + H+ (R04956, EC 1.3.1.10). Catalysed by enoyl-[acyl-carrier protein] reductase I: LCGT_1579.
9. Hexanoyl-[acp] + Malonyl-[acyl-carrier protein] <=> 3-Oxooctanoyl-[acp]. Hexanoyl-[acp] + Malonyl-[acyl-carrier protein] <=> 3-Oxooctanoyl-[acp] + CO2 + Acyl-carrier protein (R04957, EC 2.3.1.179). Catalysed by 3-oxoacyl-[acyl-carrier-protein] synthase II: LCGT_0517.
10. 3-Oxooctanoyl-[acp] <=> (3R)-3-Hydroxyoctanoyl-[acyl-carrier protein]. (3R)-3-Hydroxyoctanoyl-[acyl-carrier protein] + NADP+ <=> 3-Oxooctanoyl-[acp] + NADPH + H+ (R04536, EC 1.1.1.100). Catalysed by 3-oxoacyl-[acyl-carrier protein] reductase: LCGT_0516, LCGT_0530, LCGT_1223.
11. (3R)-3-Hydroxyoctanoyl-[acyl-carrier protein] <=> trans-Oct-2-enoyl-[acp]. (3R)-3-Hydroxyoctanoyl-[acyl-carrier protein] <=> trans-Oct-2-enoyl-[acp] + H2O (R04537, EC 4.2.1.59). Catalysed by 3-hydroxyacyl-[acyl-carrier-protein] dehydratase: LCGT_0519, LCGT_1581.
12. trans-Oct-2-enoyl-[acp] <=> Octanoyl-[acp]. Octanoyl-[acp] + NAD+ <=> trans-Oct-2-enoyl-[acp] + NADH + H+ (R04958, EC 1.3.1.9). Catalysed by enoyl-[acyl-carrier protein] reductase I: LCGT_1579. Alternatively: Octanoyl-[acp] + NADP+ <=> trans-Oct-2-enoyl-[acp] + NADPH + H+ (R04959, EC 1.3.1.10). Catalysed by enoyl-[acyl-carrier protein] reductase I: LCGT_1579.
13. Octanoyl-[acp] + Malonyl-[acyl-carrier protein] <=> 3-Oxodecanoyl-[acp]. Octanoyl-[acp] + Malonyl-[acyl-carrier protein] <=> 3-Oxodecanoyl-[acp] + CO2 + Acyl-carrier protein (R04960, EC 2.3.1.179). Catalysed by 3-oxoacyl-[acyl-carrier-protein] synthase II: LCGT_0517.
14. 3-Oxodecanoyl-[acp] <=> (3R)-3-Hydroxydecanoyl-[acyl-carrier protein]. (3R)-3-Hydroxydecanoyl-[acyl-carrier protein] + NADP+ <=> 3-Oxodecanoyl-[acp] + NADPH (R04534, EC 1.1.1.100). Catalysed by 3-oxoacyl-[acyl-carrier protein] reductase: LCGT_0516, LCGT_0530, LCGT_1223.
15. (3R)-3-Hydroxydecanoyl-[acyl-carrier protein] <=> trans-Dec-2-enoyl-[acp]. (3R)-3-Hydroxydecanoyl-[acyl-carrier protein] <=> trans-Dec-2-enoyl-[acp] + H2O (R04535, EC 4.2.1.59). Catalysed by 3-hydroxyacyl-[acyl-carrier-protein] dehydratase: LCGT_0519, LCGT_1581.
16. trans-Dec-2-enoyl-[acp] <=> Decanoyl-[acp]. Decanoyl-[acp] + NAD+ <=> trans-Dec-2-enoyl-[acp] + NADH + H+ (R04961, EC 1.3.1.9). Catalysed by enoyl-[acyl-carrier protein] reductase I: LCGT_1579. Alternatively: Decanoyl-[acp] + NADP+ <=> trans-Dec-2-enoyl-[acp] + NADPH + H+ (R04962, EC 1.3.1.10). Catalysed by enoyl-[acyl-carrier protein] reductase I: LCGT_1579.
17. Decanoyl-[acp] + Malonyl-[acyl-carrier protein] <=> 3-Oxododecanoyl-[acp]. Decanoyl-[acp] + Malonyl-[acyl-carrier protein] <=> 3-Oxododecanoyl-[acp] + CO2 + Acyl-carrier protein (R04963, EC 2.3.1.179). Catalysed by 3-oxoacyl-[acyl-carrier-protein] synthase II: LCGT_0517.
18. 3-Oxododecanoyl-[acp] <=> (3R)-3-Hydroxydodecanoyl-[acyl-carrier protein]. (3R)-3-Hydroxydodecanoyl-[acyl-carrier protein] + NADP+ <=> 3-Oxododecanoyl-[acp] + NADPH + H+ (R04964, EC 1.1.1.100). Catalysed by 3-oxoacyl-[acyl-carrier protein] reductase: LCGT_0516, LCGT_0530, LCGT_1223.
19. (3R)-3-Hydroxydodecanoyl-[acyl-carrier protein] <=> trans-Dodec-2-enoyl-[acp]. (3R)-3-Hydroxydodecanoyl-[acyl-carrier protein] <=> trans-Dodec-2-enoyl-[acp] + H2O (R04965, EC 4.2.1.59). Catalysed by 3-hydroxyacyl-[acyl-carrier-protein] dehydratase: LCGT_0519, LCGT_1581.
20. trans-Dodec-2-enoyl-[acp] <=> Dodecanoyl-[acyl-carrier protein]. Dodecanoyl-[acyl-carrier protein] + NAD+ <=> trans-Dodec-2-enoyl-[acp] + NADH + H+ (R04724, EC 1.3.1.9). Catalysed by enoyl-[acyl-carrier protein] reductase I: LCGT_1579. Alternatively: Dodecanoyl-[acyl-carrier protein] + NADP+ <=> trans-Dodec-2-enoyl-[acp] + NADPH + H+ (R04725, EC 1.3.1.10). Catalysed by enoyl-[acyl-carrier protein] reductase I: LCGT_1579.
21. Dodecanoyl-[acyl-carrier protein] + Malonyl-[acyl-carrier protein] <=> 3-Oxotetradecanoyl-[acp]. Dodecanoyl-[acyl-carrier protein] + Malonyl-[acyl-carrier protein] <=> 3-Oxotetradecanoyl-[acp] + CO2 + Acyl-carrier protein (R04726, EC 2.3.1.179). Catalysed by 3-oxoacyl-[acyl-carrier-protein] synthase II: LCGT_0517.
22. 3-Oxotetradecanoyl-[acp] <=> (3R)-3-Hydroxytetradecanoyl-[acyl-carrier protein]. (3R)-3-Hydroxytetradecanoyl-[acyl-carrier protein] + NADP+ <=> 3-Oxotetradecanoyl-[acp] + NADPH + H+ (R04566, EC 1.1.1.100). Catalysed by 3-oxoacyl-[acyl-carrier protein] reductase: LCGT_0516, LCGT_0530, LCGT_1223.
23. (3R)-3-Hydroxytetradecanoyl-[acyl-carrier protein] <=> trans-Tetradec-2-enoyl-[acp]. (3R)-3-Hydroxytetradecanoyl-[acyl-carrier protein] <=> trans-Tetradec-2-enoyl-[acp] + H2O (R04568, EC 4.2.1.59). Catalysed by 3-hydroxyacyl-[acyl-carrier-protein] dehydratase: LCGT_0519, LCGT_1581.
24. trans-Tetradec-2-enoyl-[acp] <=> Tetradecanoyl-[acp]. Tetradecanoyl-[acp] + NAD+ <=> trans-Tetradec-2-enoyl-[acp] + NADH + H+ (R04966, EC 1.3.1.9). Catalysed by enoyl-[acyl-carrier protein] reductase I: LCGT_1579. Alternatively: Tetradecanoyl-[acp] + NADP+ <=> trans-Tetradec-2-enoyl-[acp] + NADPH + H+ (R04967, EC 1.3.1.10). Catalysed by enoyl-[acyl-carrier protein] reductase I: LCGT_1579.
25. Tetradecanoyl-[acp] + Malonyl-[acyl-carrier protein] <=> 3-Oxohexadecanoyl-[acp]. Tetradecanoyl-[acp] + Malonyl-[acyl-carrier protein] <=> 3-Oxohexadecanoyl-[acp] + CO2 + Acyl-carrier protein (R04968, EC 2.3.1.179). Catalysed by 3-oxoacyl-[acyl-carrier-protein] synthase II: LCGT_0517.
26. 3-Oxohexadecanoyl-[acp] <=> (3R)-3-Hydroxypalmitoyl-[acyl-carrier protein]. (3R)-3-Hydroxypalmitoyl-[acyl-carrier protein] + NADP+ <=> 3-Oxohexadecanoyl-[acp] + NADPH + H+ (R04543, EC 1.1.1.100). Catalysed by 3-oxoacyl-[acyl-carrier protein] reductase: LCGT_0516, LCGT_0530, LCGT_1223.
27. (3R)-3-Hydroxypalmitoyl-[acyl-carrier protein] <=> trans-Hexadec-2-enoyl-[acp]. (3R)-3-Hydroxypalmitoyl-[acyl-carrier protein] <=> trans-Hexadec-2-enoyl-[acp] + H2O (R04544, EC 4.2.1.59). Catalysed by 3-hydroxyacyl-[acyl-carrier-protein] dehydratase: LCGT_0519, LCGT_1581.
28. trans-Hexadec-2-enoyl-[acp] <=> Hexadecanoyl-[acp]. Hexadecanoyl-[acp] + NAD+ <=> trans-Hexadec-2-enoyl-[acp] + NADH + H+ (R04969, EC 1.3.1.9). Catalysed by enoyl-[acyl-carrier protein] reductase I: LCGT_1579. Alternatively: Hexadecanoyl-[acp] + NADP+ <=> trans-Hexadec-2-enoyl-[acp] + NADPH + H+ (R04970, EC 1.3.1.10). Catalysed by enoyl-[acyl-carrier protein] reductase I: LCGT_1579.

## Tetrahydrofolate biosynthesis, GTP => THF (module M00126, complete in this genome)
1. GTP <=> Formamidopyrimidine nucleoside triphosphate. GTP + H2O <=> Formamidopyrimidine nucleoside triphosphate (R00428, EC 3.5.4.16). Catalysed by GTP cyclohydrolase IA: LCGT_1027.
2. Formamidopyrimidine nucleoside triphosphate <=> 2,5-Diaminopyrimidine nucleoside triphosphate. Formamidopyrimidine nucleoside triphosphate + H2O <=> 2,5-Diaminopyrimidine nucleoside triphosphate + Formate (R05046, EC 3.5.4.16). Catalysed by GTP cyclohydrolase IA: LCGT_1027.
3. 2,5-Diaminopyrimidine nucleoside triphosphate <=> 2,5-Diamino-6-(5'-triphosphoryl-3',4'-trihydroxy-2'-oxopentyl)-amino-4-oxopyrimidine (R05048, EC 3.5.4.16). Catalysed by GTP cyclohydrolase IA: LCGT_1027.
4. 2,5-Diamino-6-(5'-triphosphoryl-3',4'-trihydroxy-2'-oxopentyl)-amino-4-oxopyrimidine <=> 7,8-Dihydroneopterin 3'-triphosphate. 7,8-Dihydroneopterin 3'-triphosphate + H2O <=> 2,5-Diamino-6-(5'-triphosphoryl-3',4'-trihydroxy-2'-oxopentyl)-amino-4-oxopyrimidine (R04639, EC 3.5.4.16). Catalysed by GTP cyclohydrolase IA: LCGT_1027.
5. 7,8-Dihydroneopterin 3'-triphosphate <=> Dihydroneopterin phosphate. 7,8-Dihydroneopterin 3'-triphosphate + H2O <=> Dihydroneopterin phosphate + Diphosphate (R04638, EC 3.6.1.67). Catalysed by dihydroneopterin triphosphate pyrophosphohydrolase: LCGT_1025.
6. Dihydroneopterin phosphate <=> 7,8-Dihydroneopterin. Reaction R04621. No gene is listed for this step.
7. 7,8-Dihydroneopterin <=> 6-(Hydroxymethyl)-7,8-dihydropterin. 7,8-Dihydroneopterin <=> Glycolaldehyde + 6-(Hydroxymethyl)-7,8-dihydropterin (R03504, EC 4.1.2.25). Catalysed by 7,8-dihydroneopterin aldolase/epimerase/oxygenase: LCGT_1028.
8. 6-(Hydroxymethyl)-7,8-dihydropterin <=> 6-Hydroxymethyl-7,8-dihydropterin diphosphate. ATP + 6-(Hydroxymethyl)-7,8-dihydropterin <=> AMP + 6-Hydroxymethyl-7,8-dihydropterin diphosphate (R03503, EC 2.7.6.3). Catalysed by 2-amino-4-hydroxy-6-hydroxymethyldihydropteridine diphosphokinase: LCGT_1027.
9. From the product of step 7: 6-(Hydroxymethyl)-7,8-dihydropterin <=> Dihydropteroate. 6-(Hydroxymethyl)-7,8-dihydropterin + 4-Aminobenzoate <=> Dihydropteroate + H2O (R03066, EC 2.5.1.15). Catalysed by dihydropteroate synthase: LCGT_1026.
10. From the product of step 8: 6-Hydroxymethyl-7,8-dihydropterin diphosphate <=> Dihydropteroate. 6-Hydroxymethyl-7,8-dihydropterin diphosphate + 4-Aminobenzoate <=> Diphosphate + Dihydropteroate (R03067, EC 2.5.1.15). Catalysed by dihydropteroate synthase: LCGT_1026.
11. Dihydropteroate <=> Dihydrofolate. ATP + Dihydropteroate + L-Glutamate <=> ADP + Orthophosphate + Dihydrofolate (R02237, EC 6.3.2.12, 6.3.2.17). Catalysed by dihydrofolate synthase / folylpolyglutamate synthase: LCGT_1024.
12. Dihydrofolate <=> Tetrahydrofolate. Tetrahydrofolate + NAD+ <=> Dihydrofolate + NADH + H+ (R00936, EC 1.5.1.3). Catalysed by dihydrofolate reductase: LCGT_1032. Alternatively: Tetrahydrofolate + NADP+ <=> Dihydrofolate + NADPH + H+ (R00939, EC 1.5.1.3). Catalysed by dihydrofolate reductase: LCGT_1032.

## De novo purine biosynthesis, PRPP + glutamine => IMP (module M00048, complete in this genome)
1. 5-Phospho-alpha-D-ribose 1-diphosphate + L-Glutamine <=> 5-Phosphoribosylamine. 5-Phosphoribosylamine + Diphosphate + L-Glutamate <=> L-Glutamine + 5-Phospho-alpha-D-ribose 1-diphosphate + H2O (R01072, EC 2.4.2.14). Catalysed by amidophosphoribosyltransferase: LCGT_1180.
2. 5-Phosphoribosylamine <=> 5'-Phosphoribosylglycinamide. ATP + 5-Phosphoribosylamine + Glycine <=> ADP + Orthophosphate + 5'-Phosphoribosylglycinamide (R04144, EC 6.3.4.13). Catalysed by phosphoribosylamine---glycine ligase: LCGT_1171.
3. 5'-Phosphoribosylglycinamide <=> 5'-Phosphoribosyl-N-formylglycinamide. 10-Formyltetrahydrofolate + 5'-Phosphoribosylglycinamide <=> Tetrahydrofolate + 5'-Phosphoribosyl-N-formylglycinamide (R04325, EC 2.1.2.2). Catalysed by phosphoribosylglycinamide formyltransferase 1: LCGT_1178.
4. 5'-Phosphoribosyl-N-formylglycinamide <=> 2-(Formamido)-N1-(5'-phosphoribosyl)acetamidine. ATP + 5'-Phosphoribosyl-N-formylglycinamide + L-Glutamine + H2O <=> ADP + Orthophosphate + 2-(Formamido)-N1-(5'-phosphoribosyl)acetamidine + L-Glutamate (R04463, EC 6.3.5.3). Catalysed by phosphoribosylformylglycinamidine synthase subunit PurS: LCGT_1183; phosphoribosylformylglycinamidine synthase subunit PurQ / glutaminase: LCGT_1182; phosphoribosylformylglycinamidine synthase subunit PurL: LCGT_1181.
5. 2-(Formamido)-N1-(5'-phosphoribosyl)acetamidine <=> Aminoimidazole ribotide. ATP + 2-(Formamido)-N1-(5'-phosphoribosyl)acetamidine <=> ADP + Orthophosphate + Aminoimidazole ribotide (R04208, EC 6.3.3.1). Catalysed by phosphoribosylformylglycinamidine cyclo-ligase: LCGT_1179.
6. Aminoimidazole ribotide <=> 5-Carboxyamino-1-(5-phospho-D-ribosyl)imidazole. ATP + Aminoimidazole ribotide + HCO3- <=> ADP + Orthophosphate + 5-Carboxyamino-1-(5-phospho-D-ribosyl)imidazole (R07404, EC 6.3.4.18). Catalysed by 5-(carboxyamino)imidazole ribonucleotide synthase: LCGT_1169.
7. 5-Carboxyamino-1-(5-phospho-D-ribosyl)imidazole <=> 1-(5-Phospho-D-ribosyl)-5-amino-4-imidazolecarboxylate (R07405, EC 5.4.99.18). Catalysed by 5-(carboxyamino)imidazole ribonucleotide mutase: LCGT_1170.
8. 1-(5-Phospho-D-ribosyl)-5-amino-4-imidazolecarboxylate <=> 1-(5'-Phosphoribosyl)-5-amino-4-(N-succinocarboxamide)-imidazole. ATP + 1-(5-Phospho-D-ribosyl)-5-amino-4-imidazolecarboxylate + L-Aspartate <=> ADP + Orthophosphate + 1-(5'-Phosphoribosyl)-5-amino-4-(N-succinocarboxamide)-imidazole (R04591, EC 6.3.2.6). Catalysed by phosphoribosylaminoimidazole-succinocarboxamide synthase: LCGT_1184.
9. 1-(5'-Phosphoribosyl)-5-amino-4-(N-succinocarboxamide)-imidazole <=> 1-(5'-Phosphoribosyl)-5-amino-4-imidazolecarboxamide. 1-(5'-Phosphoribosyl)-5-amino-4-(N-succinocarboxamide)-imidazole <=> Fumarate + 1-(5'-Phosphoribosyl)-5-amino-4-imidazolecarboxamide (R04559, EC 4.3.2.2). Catalysed by adenylosuccinate lyase: LCGT_0546.
10. 1-(5'-Phosphoribosyl)-5-amino-4-imidazolecarboxamide <=> 1-(5'-Phosphoribosyl)-5-formamido-4-imidazolecarboxamide. 10-Formyltetrahydrofolate + 1-(5'-Phosphoribosyl)-5-amino-4-imidazolecarboxamide <=> Tetrahydrofolate + 1-(5'-Phosphoribosyl)-5-formamido-4-imidazolecarboxamide (R04560, EC 2.1.2.3). Catalysed by phosphoribosylaminoimidazolecarboxamide formyltransferase / IMP cyclohydrolase: LCGT_1177.
11. 1-(5'-Phosphoribosyl)-5-formamido-4-imidazolecarboxamide <=> IMP. IMP + H2O <=> 1-(5'-Phosphoribosyl)-5-formamido-4-imidazolecarboxamide (R01127, EC 3.5.4.10). Catalysed by phosphoribosylaminoimidazolecarboxamide formyltransferase / IMP cyclohydrolase: LCGT_1177.

## Glycolysis (Embden-Meyerhof pathway), glucose => pyruvate (module M00001, complete in this genome)
1. alpha-D-Glucose <=> alpha-D-Glucose 6-phosphate. ATP + alpha-D-Glucose <=> ADP + alpha-D-Glucose 6-phosphate (R01786, EC 2.7.1.2). Catalysed by glucokinase: LCGT_1737.
2. alpha-D-Glucose 6-phosphate <=> D-Fructose 6-phosphate (R13199, EC 5.3.1.9). Catalysed by glucose-6-phosphate isomerase: LCGT_1866.
3. D-Fructose 6-phosphate <=> D-Fructose 1,6-bisphosphate. ATP + D-Fructose 6-phosphate <=> ADP + D-Fructose 1,6-bisphosphate (R00756, EC 2.7.1.11). Catalysed by 6-phosphofructokinase 1: LCGT_1316.
4. D-Fructose 1,6-bisphosphate <=> Glycerone phosphate + D-Glyceraldehyde 3-phosphate (R01068, EC 4.1.2.13). Catalysed by fructose-bisphosphate aldolase, class II: LCGT_1461, LCGT_1652.
5. Glycerone phosphate <=> D-Glyceraldehyde 3-phosphate. D-Glyceraldehyde 3-phosphate <=> Glycerone phosphate (R01015, EC 5.3.1.1). Catalysed by triosephosphate isomerase (TIM): LCGT_1282.
6. D-Glyceraldehyde 3-phosphate <=> 3-Phospho-D-glyceroyl phosphate. D-Glyceraldehyde 3-phosphate + Orthophosphate + NAD+ <=> 3-Phospho-D-glyceroyl phosphate + NADH + H+ (R01061, EC 1.2.1.12). Catalysed by glyceraldehyde 3-phosphate dehydrogenase (phosphorylating): LCGT_1922.
7. 3-Phospho-D-glyceroyl phosphate <=> 3-Phospho-D-glycerate. ATP + 3-Phospho-D-glycerate <=> ADP + 3-Phospho-D-glyceroyl phosphate (R01512, EC 2.7.2.3). Catalysed by phosphoglycerate kinase: LCGT_1823.
8. 3-Phospho-D-glycerate <=> 2-Phospho-D-glycerate. 2-Phospho-D-glycerate <=> 3-Phospho-D-glycerate (R01518, EC 5.4.2.11). Catalysed by 2,3-bisphosphoglycerate-dependent phosphoglycerate mutase: LCGT_0207.
9. 2-Phospho-D-glycerate <=> Phosphoenolpyruvate. 2-Phospho-D-glycerate <=> Phosphoenolpyruvate + H2O (R00658, EC 4.2.1.11). Catalysed by enolase 1/2/3: LCGT_1492.
10. Phosphoenolpyruvate <=> Pyruvate. ATP + Pyruvate <=> ADP + Phosphoenolpyruvate (R00200, EC 2.7.1.40). Catalysed by pyruvate kinase: LCGT_1315.

## Menaquinone biosynthesis, chorismate (+ polyprenyl-PP) => menaquinol (module M00116, complete in this genome)
1. Chorismate <=> Isochorismate (R01717, EC 5.4.4.2). Catalysed by menaquinone-specific isochorismate synthase: LCGT_0620.
2. Isochorismate <=> 2-Succinyl-5-enolpyruvyl-6-hydroxy-3-cyclohexene-1-carboxylate. Isochorismate + 2-Oxoglutarate <=> 2-Succinyl-5-enolpyruvyl-6-hydroxy-3-cyclohexene-1-carboxylate + CO2 (R08165, EC 2.2.1.9). Catalysed by 2-succinyl-5-enolpyruvyl-6-hydroxy-3-cyclohexene-1-carboxylate synthase: LCGT_0619.
3. 2-Succinyl-5-enolpyruvyl-6-hydroxy-3-cyclohexene-1-carboxylate <=> (1R,6R)-6-Hydroxy-2-succinylcyclohexa-2,4-diene-1-carboxylate. 2-Succinyl-5-enolpyruvyl-6-hydroxy-3-cyclohexene-1-carboxylate <=> (1R,6R)-6-Hydroxy-2-succinylcyclohexa-2,4-diene-1-carboxylate + Pyruvate (R08166, EC 4.2.99.20). Catalysed by 2-succinyl-6-hydroxy-2,4-cyclohexadiene-1-carboxylate synthase: LCGT_0618.
4. (1R,6R)-6-Hydroxy-2-succinylcyclohexa-2,4-diene-1-carboxylate <=> 2-Succinylbenzoate. 2-Succinylbenzoate + H2O <=> (1R,6R)-6-Hydroxy-2-succinylcyclohexa-2,4-diene-1-carboxylate (R04031, EC 4.2.1.113). Catalysed by o-succinylbenzoate synthase: LCGT_0614.
5. 2-Succinylbenzoate <=> 2-Succinylbenzoyl-CoA. ATP + 2-Succinylbenzoate + CoA <=> AMP + Diphosphate + 2-Succinylbenzoyl-CoA (R04030, EC 6.2.1.26). Catalysed by o-succinylbenzoate---CoA ligase: LCGT_0616.
6. 2-Succinylbenzoyl-CoA <=> 1,4-Dihydroxy-2-naphthoyl-CoA. 2-Succinylbenzoyl-CoA <=> 1,4-Dihydroxy-2-naphthoyl-CoA + H2O (R07263, EC 4.1.3.36). Catalysed by naphthoate synthase: LCGT_0617.
7. 1,4-Dihydroxy-2-naphthoyl-CoA <=> 1,4-Dihydroxy-2-naphthoate. 1,4-Dihydroxy-2-naphthoyl-CoA + H2O <=> 1,4-Dihydroxy-2-naphthoate + CoA (R07262, EC 3.1.2.28). Catalysed by 1,4-dihydroxy-2-naphthoyl-CoA hydrolase: LCGT_0613.
8. 1,4-Dihydroxy-2-naphthoate + all-trans-Polyprenyl diphosphate <=> Demethylmenaquinol. all-trans-Polyprenyl diphosphate + 1,4-Dihydroxy-2-naphthoate <=> Demethylmenaquinol + Diphosphate + CO2 (R10757, EC 2.5.1.74). Catalysed by 1,4-dihydroxy-2-naphthoate polyprenyltransferase: LCGT_0097.
9. Demethylmenaquinol <=> Menaquinol. Demethylmenaquinol + S-Adenosyl-L-methionine <=> Menaquinol + S-Adenosyl-L-homocysteine (R09736, EC 2.1.1.163). Catalysed by demethylmenaquinone methyltransferase / 2-methoxy-6-polyprenyl-1,4-benzoquinol methylase: LCGT_1491.

## Deoxyribonucleotide biosynthesis, ADP/GDP/CDP/UDP => dATP/dGTP/dCTP/dUTP (module M00053, complete in this genome)
1. ADP <=> dADP. dADP + Thioredoxin disulfide + H2O <=> Thioredoxin + ADP (R02017, EC 1.17.4.1). Catalysed by ribonucleoside-diphosphate reductase alpha chain: LCGT_1301; ribonucleoside-diphosphate reductase beta chain: LCGT_1302.
2. dADP <=> dATP. ATP + dADP <=> ADP + dATP (R01137, EC 2.7.4.6). Catalysed by nucleoside-diphosphate kinase: LCGT_0920.
3. New starting compound: GDP <=> dGDP. dGDP + Thioredoxin disulfide + H2O <=> GDP + Thioredoxin (R02019, EC 1.17.4.1). Catalysed by ribonucleoside-diphosphate reductase alpha chain: LCGT_1301; ribonucleoside-diphosphate reductase beta chain: LCGT_1302.
4. dGDP <=> dGTP. ATP + dGDP <=> ADP + dGTP (R01857, EC 2.7.4.6). Catalysed by nucleoside-diphosphate kinase: LCGT_0920.
5. New starting compound: CDP <=> dCDP. dCDP + Thioredoxin disulfide + H2O <=> Thioredoxin + CDP (R02024, EC 1.17.4.1). Catalysed by ribonucleoside-diphosphate reductase alpha chain: LCGT_1301; ribonucleoside-diphosphate reductase beta chain: LCGT_1302.
6. dCDP <=> dCTP. ATP + dCDP <=> ADP + dCTP (R02326, EC 2.7.4.6). Catalysed by nucleoside-diphosphate kinase: LCGT_0920.
7. New starting compound: UDP <=> dUDP. dUDP + Thioredoxin disulfide + H2O <=> Thioredoxin + UDP (R02018, EC 1.17.4.1). Catalysed by ribonucleoside-diphosphate reductase alpha chain: LCGT_1301; ribonucleoside-diphosphate reductase beta chain: LCGT_1302.
8. dUDP <=> dUTP. ATP + dUDP <=> ADP + dUTP (R02331, EC 2.7.4.6). Catalysed by nucleoside-diphosphate kinase: LCGT_0920.

## UDP-MurNAc biosynthesis, Fru-6P => UDP-MurNAc (module M00995, complete in this genome)
1. D-Fructose 6-phosphate <=> D-Glucosamine 6-phosphate. L-Glutamine + D-Fructose 6-phosphate <=> L-Glutamate + D-Glucosamine 6-phosphate (R00768, EC 2.6.1.16). Catalysed by glutamine---fructose-6-phosphate transaminase (isomerizing): LCGT_1022.
2. D-Glucosamine 6-phosphate <=> alpha-D-Glucosamine 1-phosphate. alpha-D-Glucosamine 1-phosphate <=> D-Glucosamine 6-phosphate (R02060, EC 5.4.2.10). Catalysed by phosphoglucosamine mutase: LCGT_0306.
3. alpha-D-Glucosamine 1-phosphate <=> N-Acetyl-alpha-D-glucosamine 1-phosphate. Acetyl-CoA + alpha-D-Glucosamine 1-phosphate <=> CoA + N-Acetyl-alpha-D-glucosamine 1-phosphate (R05332, EC 2.3.1.157). Catalysed by bifunctional UDP-N-acetylglucosamine pyrophosphorylase / glucosamine-1-phosphate N-acetyltransferase: LCGT_1623.
4. N-Acetyl-alpha-D-glucosamine 1-phosphate <=> UDP-N-acetyl-alpha-D-glucosamine. UTP + N-Acetyl-alpha-D-glucosamine 1-phosphate <=> Diphosphate + UDP-N-acetyl-alpha-D-glucosamine (R00416, EC 2.7.7.23). Catalysed by bifunctional UDP-N-acetylglucosamine pyrophosphorylase / glucosamine-1-phosphate N-acetyltransferase: LCGT_1623.
5. UDP-N-acetyl-alpha-D-glucosamine <=> UDP-N-acetyl-3-(1-carboxyvinyl)-D-glucosamine. Phosphoenolpyruvate + UDP-N-acetyl-alpha-D-glucosamine <=> UDP-N-acetyl-3-(1-carboxyvinyl)-D-glucosamine + Orthophosphate (R00660, EC 2.5.1.7). Catalysed by UDP-N-acetylglucosamine 1-carboxyvinyltransferase: LCGT_0338, LCGT_1753.
6. UDP-N-acetyl-3-(1-carboxyvinyl)-D-glucosamine <=> UDP-N-acetylmuramate. UDP-N-acetylmuramate + NAD+ <=> UDP-N-acetyl-3-(1-carboxyvinyl)-D-glucosamine + NADH + H+ (R03191, EC 1.3.1.98). Catalysed by UDP-N-acetylmuramate dehydrogenase: LCGT_0846. Alternatively: UDP-N-acetylmuramate + NADP+ <=> UDP-N-acetyl-3-(1-carboxyvinyl)-D-glucosamine + NADPH + H+ (R03192, EC 1.3.1.98). Catalysed by UDP-N-acetylmuramate dehydrogenase: LCGT_0846.

## Pyrimidine deoxyribonucleotide biosynthesis, UDP => dTTP (module M00938, complete in this genome)
1. UDP <=> dUDP. Reaction R02018 (LCGT_1301, LCGT_1302), as in step 7 of module M00053.
2. dUDP <=> dUTP. Reaction R02331 (LCGT_0920), as in step 8 of module M00053.
3. dUTP <=> dUMP. dUTP + H2O <=> dUMP + Diphosphate (R02100, EC 3.6.1.23). Catalysed by dUTP diphosphatase: LCGT_0085.
4. dUMP <=> dTMP. dUMP + 5,10-Methylenetetrahydrofolate <=> Dihydrofolate + dTMP (R02101, EC 2.1.1.45). Catalysed by thymidylate synthase: LCGT_1187.
5. dTMP <=> dTDP. ATP + dTMP <=> ADP + dTDP (R02094, EC 2.7.4.9). Catalysed by dTMP kinase: LCGT_0272.
6. dTDP <=> dTTP. ATP + dTDP <=> ADP + dTTP (R02093, EC 2.7.4.6). Catalysed by nucleoside-diphosphate kinase: LCGT_0920.

## Guanine ribonucleotide biosynthesis, IMP => GDP,GTP (module M00050, complete in this genome)
1. IMP <=> Xanthosine 5'-phosphate. IMP + NAD+ + H2O <=> Xanthosine 5'-phosphate + NADH + H+ (R01130, EC 1.1.1.205). Catalysed by IMP dehydrogenase: LCGT_0134.
2. Xanthosine 5'-phosphate <=> GMP. ATP + Xanthosine 5'-phosphate + Ammonia <=> AMP + Diphosphate + GMP (R01230, EC 6.3.5.2). Catalysed by GMP synthase (glutamine-hydrolysing): LCGT_1163. Alternatively: ATP + Xanthosine 5'-phosphate + L-Glutamine + H2O <=> AMP + Diphosphate + GMP + L-Glutamate (R01231, EC 6.3.5.2). Catalysed by GMP synthase (glutamine-hydrolysing): LCGT_1163.
3. GMP <=> GDP. ATP + GMP <=> ADP + GDP (R00332, EC 2.7.4.8). Catalysed by guanylate kinase: LCGT_1635.
4. GDP <=> GTP. ATP + GDP <=> ADP + GTP (R00330, EC 2.7.4.6). Catalysed by nucleoside-diphosphate kinase: LCGT_0920.

## Pyrimidine ribonucleotide biosynthesis, UMP => UDP/UTP,CDP/CTP (module M00052, complete in this genome)
1. UMP <=> UDP. ATP + UMP <=> ADP + UDP (R00158, EC 2.7.4.22). Catalysed by uridylate kinase: LCGT_1730.
2. UDP <=> UTP. ATP + UDP <=> ADP + UTP (R00156, EC 2.7.4.6). Catalysed by nucleoside-diphosphate kinase: LCGT_0920.
3. UTP <=> CTP. ATP + UTP + Ammonia <=> ADP + Orthophosphate + CTP (R00571, EC 6.3.4.2). Catalysed by CTP synthase: LCGT_0319. Alternatively: ATP + UTP + L-Glutamine + H2O <=> ADP + Orthophosphate + CTP + L-Glutamate (R00573, EC 6.3.4.2). Catalysed by CTP synthase: LCGT_0319.
4. CTP <=> CDP. ATP + CDP <=> ADP + CTP (R00570, EC 2.7.4.6). Catalysed by nucleoside-diphosphate kinase: LCGT_0920.

## Pentose phosphate pathway, oxidative phase, glucose-6P => ribulose-5P (module M00006, complete in this genome)
1. beta-D-Glucose 6-phosphate <=> D-Glucono-1,5-lactone 6-phosphate. beta-D-Glucose 6-phosphate + NADP+ <=> D-Glucono-1,5-lactone 6-phosphate + NADPH + H+ (R02736, EC 1.1.1.363, 1.1.1.49). Catalysed by glucose-6-phosphate 1-dehydrogenase: LCGT_1905. Alternatively: beta-D-Glucose 6-phosphate + NAD+ <=> D-Glucono-1,5-lactone 6-phosphate + NADH + H+ (R10907, EC 1.1.1.363). Catalysed by glucose-6-phosphate 1-dehydrogenase: LCGT_1905.
2. D-Glucono-1,5-lactone 6-phosphate <=> 6-Phospho-D-gluconate. D-Glucono-1,5-lactone 6-phosphate + H2O <=> 6-Phospho-D-gluconate (R02035, EC 3.1.1.31). Catalysed by 6-phosphogluconolactonase: LCGT_1861.
3. 6-Phospho-D-gluconate <=> D-Ribulose 5-phosphate. 6-Phospho-D-gluconate + NADP+ <=> D-Ribulose 5-phosphate + CO2 + NADPH + H+ (R01528, EC 1.1.1.44). Catalysed by 6-phosphogluconate dehydrogenase: LCGT_1257, LCGT_1512. Alternatively: 6-Phospho-D-gluconate + NAD+ <=> D-Ribulose 5-phosphate + CO2 + NADH + H+ (R10221, EC 1.1.1.343). Catalysed by 6-phosphogluconate dehydrogenase: LCGT_1257, LCGT_1512.

## Adenine ribonucleotide biosynthesis, IMP => ADP,ATP (module M00049, complete in this genome)
1. IMP <=> N6-(1,2-Dicarboxyethyl)-AMP. GTP + IMP + L-Aspartate <=> GDP + Orthophosphate + N6-(1,2-Dicarboxyethyl)-AMP (R01135, EC 6.3.4.4). Catalysed by adenylosuccinate synthase: LCGT_1679.
2. N6-(1,2-Dicarboxyethyl)-AMP <=> AMP. N6-(1,2-Dicarboxyethyl)-AMP <=> Fumarate + AMP (R01083, EC 4.3.2.2). Catalysed by adenylosuccinate lyase: LCGT_0546.
3. AMP <=> ADP. ATP + AMP <=> 2 ADP (R00127, EC 2.7.4.3). Catalysed by adenylate kinase: LCGT_0178.
4. ADP <=> ATP. ATP + NDP <=> ADP + Nucleoside triphosphate (R00331, EC 2.7.4.6). Catalysed by nucleoside-diphosphate kinase: LCGT_0920.

## C1-unit interconversion, prokaryotes (module M00140, complete in this genome)
1. Tetrahydrofolate <=> 5,10-Methylenetetrahydrofolate. 5,10-Methylenetetrahydrofolate + Glycine + H2O <=> Tetrahydrofolate + L-Serine (R00945, EC 2.1.2.1). Catalysed by glycine hydroxymethyltransferase: LCGT_1527.
2. 5,10-Methylenetetrahydrofolate <=> 5,10-Methenyltetrahydrofolate. 5,10-Methylenetetrahydrofolate + NADP+ <=> 5,10-Methenyltetrahydrofolate + NADPH (R01220, EC 1.5.1.5). Catalysed by methylenetetrahydrofolate dehydrogenase (NADP+) / methenyltetrahydrofolate cyclohydrolase: LCGT_0566.
3. 5,10-Methenyltetrahydrofolate <=> 10-Formyltetrahydrofolate. 5,10-Methenyltetrahydrofolate + H2O <=> 10-Formyltetrahydrofolate + H+ (R01655, EC 3.5.4.9). Catalysed by methylenetetrahydrofolate dehydrogenase (NADP+) / methenyltetrahydrofolate cyclohydrolase: LCGT_0566.
4. 10-Formyltetrahydrofolate <=> Tetrahydrofolate. Tetrahydrofolate + Formate + ATP <=> ADP + Orthophosphate + 10-Formyltetrahydrofolate (R00943, EC 6.3.4.3). Catalysed by formate--tetrahydrofolate ligase: LCGT_0721.

## Coenzyme A biosynthesis, pantothenate => CoA (module M00120, complete in this genome)
1. Pantothenate <=> D-4'-Phosphopantothenate. ATP + Pantothenate <=> ADP + D-4'-Phosphopantothenate (R03018, EC 2.7.1.33). Catalysed by type I pantothenate kinase: LCGT_1162.
